BiGGr 1045010_15: Reactions with no subsystem (part 3 of 4)
Organism: Escherichia coli O157 (genome 1045010.15)
578 reactions and 254 genes.

reaction | equation | compartment | EC | gene rule | PMID
__Ecoli_panGEMs__O16GLCT1: Glucosyltransferase I (LPS O16 antigen biosynthesis) | O-acetyl-rhamanosyl-N-acetylglucosamyl-undecaprenyl diphosphate + UDP-alpha-D-glucose(2-) -> Glucosyl-O-acetyl-rhamanosyl-N-acetylglucosamyl-undecaprenyl diphosphate + hydron + UDP(3-) | cytosol | - | GAP | -
__Ecoli_panGEMs__O16GALFT: Galactofuranosyltransferase (LPS O16 antigen biosynthesis) | Glucosyl-O-acetyl-rhamanosyl-N-acetylglucosamyl-undecaprenyl diphosphate + UDP-alpha-D-galactofuranose(2-) -> Galactofuranosyl-glucosyl-O-acetyl-rhamanosyl-N-acetylglucosamyl-undecaprenyl diphosphate + hydron + UDP(3-) | cytosol | - | GAP | -
__Ecoli_panGEMs__O16GLCT2: Glucosyltransferase II (LPS O16 antigen biosynthesis) | Galactofuranosyl-glucosyl-O-acetyl-rhamanosyl-N-acetylglucosamyl-undecaprenyl diphosphate + UDP-alpha-D-glucose(2-) -> hydron + O16 antigen undecaprenyl diphosphate + UDP(3-) | cytosol | - | - | -
__Ecoli_panGEMs__PUACGAMS: Poly-?-1,6-N-acetyl-D-glucosamine synthase | Poly-?-1,6-N-acetyl-D-glucosamine + UDP(3-) <-> UDP-N-acetyl-alpha-D-glucosamine(2-) | cytosol | - | PEGABIJF_03580 and PEGABIJF_03579 | -
__Ecoli_panGEMs__APH140: Acylphosphatase (C14:0) | H2O + Tetradecanoyl-phosphate (n-C14:0) -> 2 hydron + phosphate + tetradecanoate | cytosol | - | PEGABIJF_03699 | -
__Ecoli_panGEMs__2AGPEAT140: 2-acyl-glycerophospho-ethanolamine acyltransferase (n-C14:0) | PE(0:0/14:0) + ATP(4-) + tetradecanoate -> adenosine 5'-monophosphate(2-) + Phosphatidylethanolamine (ditetradecanoyl, n-C14:0) + diphosphate(3-) | cytosol | - | PEGABIJF_01041 | -
__Ecoli_panGEMs__2AGPGAT140: 2-acyl-glycerophospho-glycerol acyltransferase (n-C14:0) | 2-Acyl-sn-glycero-3-phosphoglycerol (n-C14:0) + ATP(4-) + tetradecanoate -> adenosine 5'-monophosphate(2-) + Phosphatidylglycerol (ditetradecanoyl, n-C14:0) + diphosphate(3-) | cytosol | - | PEGABIJF_01041 | -
__Ecoli_panGEMs__LPLIPAL2ATG140: Lysophospholipase L2 (acyltransferase, 2-acyl-glycerophosphoglycerol, n-C14:0) | 2-Acyl-sn-glycero-3-phosphoglycerol (n-C14:0) + Phosphatidylglycerol (ditetradecanoyl, n-C14:0) -> Acyl phosphatidylglycerol (n-C14:0) + sn-glycero-3-phosphoglycerol(1-) | cytosol | - | PEGABIJF_05328 | -
__Ecoli_panGEMs__LPLIPAL2ATE140: Lysophospholipase L2 (acyltransferase, 2-acyl-glycerophosphoethanolamine, n-C14:0) | PE(0:0/14:0) + Phosphatidylglycerol (ditetradecanoyl, n-C14:0) -> Acyl phosphatidylglycerol (n-C14:0) + glycerophosphatidylethanolamine | cytosol | - | PEGABIJF_05328 | -
__Ecoli_panGEMs__SCYSDS: SUF Cysteine desulfuration | L-cysteine zwitterion + SufSE sulfur acceptor complex -> L-alanine + SufSE with bound sulfur | cytosol | - | PEGABIJF_02559 and PEGABIJF_02560 | -
__Ecoli_panGEMs__FECRMR1: Ferrichrome reductase | FADH2(2-) + 2 Ferrichrome -> FAD + 2 iron(2+) + 2 Ferrichrome minus Fe(III) + 2 hydron | cytosol | - | - | -
__Ecoli_panGEMs__ARBTNR1: Aerobactin reductase | 2 Aerobactin + FADH2(2-) -> 2 aerobactinate(3-) + FAD + 2 iron(2+) + 2 hydron | cytosol | - | - | -
__Ecoli_panGEMs__FEOXAMR1: Ferroxamine reductase | FADH2(2-) + 2 Generic ferrioxamine-Fe-III -> FAD + 2 iron(2+) + 2 Ferroxamine minus Fe(3) + 2 hydron | cytosol | - | PEGABIJF_04763 | -
__Ecoli_panGEMs__FE3HOXR1: Fe(III)hydroxamate reductase | FADH2(2-) + 2 Fe(III)hydroxamate -> FAD + 2 iron(2+) + 2 Fe(III)hydoxamate, unloaded + 2 hydron | cytosol | - | - | -
__Ecoli_panGEMs__CPGNR1: Coprogen(Fe(III)) reductase | 2 Coprogen + FADH2(2-) -> 2 Coprogen unloaded (no Fe(III)) + FAD + 2 iron(2+) + 2 hydron | cytosol | - | - | -
__Ecoli_panGEMs__ACOAD7f: Acyl-CoA dehydrogenase (hexadecanoyl-CoA) | FAD + palmitoyl-CoA(4-) <-> FADH2(2-) + (E)-hexadec-2-enoyl-CoA(4-) | cytosol | - | PEGABIJF_04483 | -
__Ecoli_panGEMs__ACOAD8f: Acyl-CoA dehydrogenase (octadecanoyl-CoA) | FAD + stearoyl-CoA(4-) <-> FADH2(2-) + trans-2-octadecenoyl-CoA(4-) | cytosol | - | PEGABIJF_04483 | -
__Ecoli_panGEMs__ACOAD5f: Acyl-CoA dehydrogenase (dodecanoyl-CoA) | lauroyl-CoA(4-) + FAD <-> trans-dodec-2-enoyl-CoA(4-) + FADH2(2-) | cytosol | - | PEGABIJF_04483 | -
__Ecoli_panGEMs__ACOAD3f: Acyl-CoA dehydrogenase (octanoyl-CoA) | FAD + octanoyl-CoA(4-) <-> FADH2(2-) + trans-oct-2-enoyl-CoA(4-) | cytosol | - | PEGABIJF_04483 | -
__Ecoli_panGEMs__ACOAD2f: Acyl-CoA dehydrogenase (hexanoyl-CoA) | FAD + hexanoyl-CoA(4-) <-> FADH2(2-) + trans-hex-2-enoyl-CoA(4-) | cytosol | - | PEGABIJF_04483 | -
__Ecoli_panGEMs__ACOAD4f: Acyl-CoA dehydrogenase (decanoyl-CoA) | decanoyl-CoA(4-) + FAD <-> trans-dec-2-enoyl-CoA(4-) + FADH2(2-) | cytosol | - | PEGABIJF_04483 | -
__Ecoli_panGEMs__ACOAD6f: Acyl-CoA dehydrogenase (tetradecanoyl-CoA) | FAD + myristoyl-CoA(4-) <-> FADH2(2-) + trans-tetradec-2-enoyl-CoA(4-) | cytosol | - | PEGABIJF_04483 | -
__Ecoli_panGEMs__ACOAD1fr: Acyl-CoA dehydrogenase (butanoyl-CoA) | crotonoyl-CoA(4-) + FADH2(2-) -> butyryl-CoA(4-) + FAD | cytosol | - | PEGABIJF_02544 | -
__Ecoli_panGEMs__ACOAD1fr:2: Acyl-CoA dehydrogenase (butanoyl-CoA) | butyryl-CoA(4-) + FAD -> crotonoyl-CoA(4-) + FADH2(2-) | cytosol | - | PEGABIJF_04483 | -
__Ecoli_panGEMs__APH180: Acylphosphatase (C18:0) | H2O + Octadecanoyl-phosphate (n-C18:0) -> 2 hydron + octadecanoate + phosphate | cytosol | - | PEGABIJF_03699 | -
__Ecoli_panGEMs__2AGPGAT180: 2-acyl-glycerophospho-glycerol acyltransferase (n-C18:0) | 2-Acyl-sn-glycero-3-phosphoglycerol (n-C18:0) + ATP(4-) + octadecanoate -> adenosine 5'-monophosphate(2-) + Phosphatidylglycerol (dioctadecanoyl, n-C18:0) + diphosphate(3-) | cytosol | - | PEGABIJF_01041 | -
__Ecoli_panGEMs__PGSA141: Phosphatidylglycerol synthase (n-C14:1) | CDP-1,2-ditetradec-7-enoylglycerol + sn-glycerol 3-phosphate(2-) -> cytidine 5'-monophosphate(2-) + hydron + Phosphatidylglycerophosphate (ditetradec-7-enoyl, n-C14:1) | cytosol | - | PEGABIJF_02293 | -
__Ecoli_panGEMs__PGPP141: Phosphatidylglycerol phosphate phosphatase (n-C14:1) | H2O + Phosphatidylglycerophosphate (ditetradec-7-enoyl, n-C14:1) -> Phosphatidylglycerol (ditetradec-7-enoyl, n-C14:1) + phosphate | cytosol | - | PEGABIJF_04339 or PEGABIJF_03033 | -
__Ecoli_panGEMs__PSSA141: Phosphatidylserine syntase (n-C14:1) | CDP-1,2-ditetradec-7-enoylglycerol + L-serine -> cytidine 5'-monophosphate(2-) + hydron + Phosphatidylserine (ditetradec-7-enoyl, n-C14:1) | cytosol | - | PEGABIJF_01296 | -
__Ecoli_panGEMs__PSSA180: Phosphatidylserine syntase (n-C18:0) | CDP-1,2-dioctadecanoylglycerol + L-serine -> cytidine 5'-monophosphate(2-) + hydron + Phosphatidylserine (dioctadecanoyl, n-C18:0) | cytosol | - | PEGABIJF_01296 | -
__Ecoli_panGEMs__CDAPPA180: CDP-Diacylglycerol pyrophostatase (n-C18:0) | CDP-1,2-dioctadecanoylglycerol + H2O -> cytidine 5'-monophosphate(2-) + 2 hydron + 1,2-dioctadecanoyl-sn-glycerol 3-phosphate | cytosol | - | PEGABIJF_05230 | -
__Ecoli_panGEMs__PAPA180: Phosphatidate phosphatase (n-C18:0) | H2O + 1,2-dioctadecanoyl-sn-glycerol 3-phosphate -> 1,2-dioctadecanoyl-sn-glycerol + phosphate | cytosol | - | PEGABIJF_03033 | -
__Ecoli_panGEMs__DAGK180: Diacylglycerol kinase (n-C18:0) | 1,2-dioctadecanoyl-sn-glycerol + ATP(4-) -> ADP(3-) + hydron + 1,2-dioctadecanoyl-sn-glycerol 3-phosphate | cytosol | - | PEGABIJF_05089 | -
__Ecoli_panGEMs__CDAPPA140: CDP-Diacylglycerol pyrophostatase (n-C14:0) | CDP-1,2-ditetradecanoylglycerol + H2O -> cytidine 5'-monophosphate(2-) + 2 hydron + 1,2-dimyrsitoylphosphatidate(2-) | cytosol | - | PEGABIJF_05230 | -
__Ecoli_panGEMs__PGSA140: Phosphatidylglycerol synthase (n-C14:0) | CDP-1,2-ditetradecanoylglycerol + sn-glycerol 3-phosphate(2-) -> cytidine 5'-monophosphate(2-) + hydron + Phosphatidylglycerophosphate (ditetradecanoyl, n-C14:0) | cytosol | - | PEGABIJF_02293 | -
__Ecoli_panGEMs__PGPP140: Phosphatidylglycerol phosphate phosphatase (n-C14:0) | H2O + Phosphatidylglycerophosphate (ditetradecanoyl, n-C14:0) -> Phosphatidylglycerol (ditetradecanoyl, n-C14:0) + phosphate | cytosol | - | PEGABIJF_04339 or PEGABIJF_03033 | -
__Ecoli_panGEMs__LPADSS: Lipid A disaccaride synthase | lipid X(2-) + UDP-2,3-bis(3-hydroxytetradecanoyl)glucosamine -> hydron + 2,3,2',3'-tetrakis(3-hydroxytetradecanoyl)-alpha-D-glucosaminyl-1,6-beta-D-glucosamine 1-phosphate(2-) + UDP(3-) | cytosol | - | PEGABIJF_04548 | -
__Ecoli_panGEMs__3HAD140: 3-hydroxyacyl-[acyl-carrier-protein] dehydratase (n-C14:0) | (R)-3-Hydroxytetradecanoyl-[acyl-carrier protein] -> H2O + Trans-Tetradec-2-enoyl-[acyl-carrier protein] | cytosol | - | PEGABIJF_03713 or PEGABIJF_04550 | -
__Ecoli_panGEMs__PGSA181: Phosphatidylglycerol synthase (n-C18:1) | CDP-1,2-dioctadec-11-enoylglycerol + sn-glycerol 3-phosphate(2-) -> cytidine 5'-monophosphate(2-) + hydron + Phosphatidylglycerophosphate (dioctadec-11-enoyl, n-C18:1) | cytosol | - | PEGABIJF_02293 | -
__Ecoli_panGEMs__PGPP181: Phosphatidylglycerol phosphate phosphatase (n-C18:1) | H2O + Phosphatidylglycerophosphate (dioctadec-11-enoyl, n-C18:1) -> Phosphatidylglycerol (dioctadec-11-enoyl, n-C18:1) + phosphate | cytosol | - | PEGABIJF_03033 or PEGABIJF_04339 | -
__Ecoli_panGEMs__LPLIPAL2ATG181: Lysophospholipase L2 (acyltransferase, 2-acyl-glycerophosphoglycerol, n-C18:1) | 2-Acyl-sn-glycero-3-phosphoglycerol (n-C18:1) + Phosphatidylglycerol (dioctadec-11-enoyl, n-C18:1) -> Acyl phosphatidylglycerol (n-C18:1) + sn-glycero-3-phosphoglycerol(1-) | cytosol | - | PEGABIJF_05328 | -
__Ecoli_panGEMs__LPLIPAL2ATE181: Lysophospholipase L2 (acyltransferase, 2-acyl-glycerophosphoethanolamine, n-C18:1) | 2-Acyl-sn-glycero-3-phosphoethanolamine (n-C18:1) + Phosphatidylglycerol (dioctadec-11-enoyl, n-C18:1) -> Acyl phosphatidylglycerol (n-C18:1) + glycerophosphatidylethanolamine | cytosol | - | PEGABIJF_05328 | -
__Ecoli_panGEMs__CFAS180G: Cyclopropane fatty acid synthase (Phosphatidylglycerol, n-C18:0) | 2 (S)-S-adenosyl-L-methionine + Phosphatidylglycerol (dioctadec-11-enoyl, n-C18:1) -> 2 S-adenosyl-L-homocysteine zwitterion + Cyclopropane phosphatidylglycerol (dioctadec-11,12-cyclo-anoyl, n-C18:0 cyclo) + 2 hydron | cytosol | - | PEGABIJF_02578 | -
__Ecoli_panGEMs__PSSA181: Phosphatidylserine syntase (n-C18:1) | CDP-1,2-dioctadec-11-enoylglycerol + L-serine -> cytidine 5'-monophosphate(2-) + hydron + Phosphatidylserine (dioctadec-11-enoyl, n-C18:1) | cytosol | - | PEGABIJF_01296 | -
__Ecoli_panGEMs__RNDR2b: Ribonucleoside-diphosphate reductase (GDP) (glutaredoxin) | GDP(3-) + Glutaredoxin (reduced) -> dGDP(3-) + Glutaredoxin (oxidized) + H2O | cytosol | - | (PEGABIJF_03861 and PEGABIJF_01208 and PEGABIJF_01207) or (PEGABIJF_01208 and PEGABIJF_01207 and PEGABIJF_03418) or (PEGABIJF_01208 and PEGABIJF_01207 and PEGABIJF_02586) or (PEGABIJF_01208 and PEGABIJF_01207 and PEGABIJF_00230) | -
__Ecoli_panGEMs__PSSA161: Phosphatidylserine syntase (n-C16:1) | CDP-1,2-dihexadec-9-enoylglycerol + L-serine -> cytidine 5'-monophosphate(2-) + hydron + Phosphatidylserine (dihexadec-9-enoyl, n-C16:1) | cytosol | - | PEGABIJF_01296 | -
__Ecoli_panGEMs__PGSA161: Phosphatidylglycerol synthase (n-C16:1) | CDP-1,2-dihexadec-9-enoylglycerol + sn-glycerol 3-phosphate(2-) -> cytidine 5'-monophosphate(2-) + hydron + Phosphatidylglycerophosphate (dihexadec-9-enoyl, n-C16:1) | cytosol | - | PEGABIJF_02293 | -
__Ecoli_panGEMs__PGPP161: Phosphatidylglycerol phosphate phosphatase (n-C16:1) | H2O + Phosphatidylglycerophosphate (dihexadec-9-enoyl, n-C16:1) -> Phosphatidylglycerol (dihexadec-9-enoyl, n-C16:1) + phosphate | cytosol | - | PEGABIJF_04339 or PEGABIJF_03033 | -
__Ecoli_panGEMs__FDMO4: FMNH2-dependent monooxygenase (butanesulfonate) | butane-1-sulfonate + FMNH2(2-) + dioxygen -> butanal + FMN + H2O + hydron + sulfite | cytosol | - | PEGABIJF_03733 | -
__Ecoli_panGEMs__FE3HOXR2: Fe(III)hydroxamate reductase | 2 Fe(III)hydroxamate + FMNH2(2-) -> 2 iron(2+) + 2 Fe(III)hydoxamate, unloaded + FMN + 2 hydron | cytosol | - | - | -
__Ecoli_panGEMs__FDMO6: FMNH2-dependent monooxygenase (sulfoacetate) | FMNH2(2-) + dioxygen + sulfonatoacetate -> FMN + glyoxylate + H2O + hydron + sulfite | cytosol | - | PEGABIJF_03733 | -
__Ecoli_panGEMs__FECRMR2: Ferrichrome reductase | 2 Ferrichrome + FMNH2(2-) -> 2 iron(2+) + 2 Ferrichrome minus Fe(III) + FMN + 2 hydron | cytosol | - | - | -
__Ecoli_panGEMs__ARBTNR2: Aerobactin reductase | 2 Aerobactin + FMNH2(2-) -> 2 aerobactinate(3-) + 2 iron(2+) + FMN + 2 hydron | cytosol | - | - | -
__Ecoli_panGEMs__FEOXAMR2: Ferroxamine reductase | 2 Generic ferrioxamine-Fe-III + FMNH2(2-) -> 2 iron(2+) + 2 Ferroxamine minus Fe(3) + FMN + 2 hydron | cytosol | - | PEGABIJF_04763 | -
__Ecoli_panGEMs__FEENTERR2: Fe-enterobactin reduction (Fe(III)-unloading) | 2 Fe-enterobactin + FMNH2(2-) -> 2 enterobactin + 2 iron(2+) + FMN + 2 hydron | cytosol | - | - | -
__Ecoli_panGEMs__FDMO2: FMNH2-dependent monooxygenase (methanesulfonate) | FMNH2(2-) + methanesulfonate + dioxygen -> formaldehyde + FMN + H2O + hydron + sulfite | cytosol | - | PEGABIJF_03733 | -
__Ecoli_panGEMs__CPGNR2: Coprogen(Fe(III)) reductase | 2 Coprogen + FMNH2(2-) -> 2 Coprogen unloaded (no Fe(III)) + 2 iron(2+) + FMN + 2 hydron | cytosol | - | - | -
__Ecoli_panGEMs__DHNPA2r: Dihydroneopterin aldolase reversible | Dihydroneopterin <-> 2-amino-6-(hydroxymethyl)-7,8-dihydropteridin-4-ol + (Z)-1,2-ethenediol | cytosol | - | PEGABIJF_00805 | -
__Ecoli_panGEMs__CDAPPA120: CDP-Diacylglycerol pyrophostatase (n-C12:0) | CDP-1,2-didodecanoylglycerol + H2O -> cytidine 5'-monophosphate(2-) + 2 hydron + 1,2-didodecanoyl-sn-glycerol 3-phosphate | cytosol | - | PEGABIJF_05230 | -
__Ecoli_panGEMs__PSSA120: Phosphatidylserine syntase (n-C12:0) | CDP-1,2-didodecanoylglycerol + L-serine -> cytidine 5'-monophosphate(2-) + hydron + Phosphatidylserine (didodecanoyl, n-C12:0) | cytosol | - | PEGABIJF_01296 | -
__Ecoli_panGEMs__APG3PAT181: Acyl-phosphate:glycerol-3-phosphate acyltransferase (C18:1) | sn-glycerol 3-phosphate(2-) + Octadecanoyl-phosphate (n-C18:1) -> 1-octadec-11-enoyl-sn-glycerol 3-phosphate + hydron + phosphate | cytosol | - | PEGABIJF_00804 | -
__Ecoli_panGEMs__APH181: Acylphosphatase (C18:1) | H2O + Octadecanoyl-phosphate (n-C18:1) -> 2 hydron + oleate + phosphate | cytosol | - | PEGABIJF_03699 | -
__Ecoli_panGEMs__2AGPGAT181: 2-acyl-glycerophospho-glycerol acyltransferase (n-C18:1) | 2-Acyl-sn-glycero-3-phosphoglycerol (n-C18:1) + ATP(4-) + oleate -> adenosine 5'-monophosphate(2-) + Phosphatidylglycerol (dioctadec-11-enoyl, n-C18:1) + diphosphate(3-) | cytosol | - | PEGABIJF_01041 | -
__Ecoli_panGEMs__2AGPEAT181: 2-acyl-glycerophospho-ethanolamine acyltransferase (n-C18:1) | 2-Acyl-sn-glycero-3-phosphoethanolamine (n-C18:1) + ATP(4-) + oleate -> adenosine 5'-monophosphate(2-) + Phosphatidylethanolamine (dioctadec-11-enoyl, n-C18:1) + diphosphate(3-) | cytosol | - | PEGABIJF_01041 | -
__Ecoli_panGEMs__METSOXR1: L-methionine-S-oxide reductase | L-methionine (S)-S-oxide + Reduced thioredoxin -> H2O + L-methionine + Oxidized thioredoxin | cytosol | - | (PEGABIJF_01299 and PEGABIJF_04890) or (PEGABIJF_05377 and PEGABIJF_04890) or (PEGABIJF_00286 and PEGABIJF_01299) or (PEGABIJF_00286 and PEGABIJF_05377) | -
__Ecoli_panGEMs__METSOXR2: L-methionine-R-sulfoxide reductase | L-methionine (R)-S-oxide + Reduced thioredoxin -> H2O + L-methionine + Oxidized thioredoxin | cytosol | - | (PEGABIJF_01299 and PEGABIJF_02456) or (PEGABIJF_05377 and PEGABIJF_02456) or (PEGABIJF_02403 and PEGABIJF_05377) or (PEGABIJF_02403 and PEGABIJF_01299) | -
__Ecoli_panGEMs__RNDR2: Ribonucleoside-diphosphate reductase (GDP) | GDP(3-) + Reduced thioredoxin -> dGDP(3-) + H2O + Oxidized thioredoxin | cytosol | - | (PEGABIJF_05377 and PEGABIJF_01710 and PEGABIJF_01709) or (PEGABIJF_01299 and PEGABIJF_01710 and PEGABIJF_01709) | -
__Ecoli_panGEMs__THIORDXi: Hydrogen peroxide reductase (thioredoxin) | hydrogen peroxide + Reduced thioredoxin -> 2 H2O + Oxidized thioredoxin | cytosol | - | (PEGABIJF_05377 and PEGABIJF_01407) or PEGABIJF_02527 or (PEGABIJF_01299 and PEGABIJF_01407) | -
__Ecoli_panGEMs__DSBDR: DsbD reductase | Fused thiol:disulfide interchange protein (oxidized) + Reduced thioredoxin -> Fused thiol:disulfide interchange protein (reduced) + Oxidized thioredoxin | cytosol | - | (PEGABIJF_01299 and PEGABIJF_04974) or (PEGABIJF_05377 and PEGABIJF_04974) | -
__Ecoli_panGEMs__HEMEOS: Heme O synthase | 2-trans,6-trans-farnesyl diphosphate(3-) + H2O + ferroheme b(2-) -> ferroheme o(2-) + diphosphate(3-) | cytosol | - | PEGABIJF_04328 | -
ICHORS:2: isochorismate synthase | chorismate(2-) -> isochorismate(2-) | cytosol | - | PEGABIJF_04177 | -
__Ecoli_panGEMs__DNMPPA: Dihydroneopterin monophosphate dephosphorylase | 7,8-dihydroneopterin 3'-phosphate(2-) + H2O -> Dihydroneopterin + phosphate | cytosol | - | - | -
__Ecoli_panGEMs__DHNPTE: Dihydroneopterin epimerase | Dihydroneopterin <-> 7,8-dihydromonapterin | cytosol | - | PEGABIJF_00805 | -
__Ecoli_panGEMs__CYANST: Cyanide sulfurtransferase | hydrogen cyanide + Thiosulfate -> hydron + sulfite + thiocyanate | cytosol | - | PEGABIJF_00463 or PEGABIJF_01217 or PEGABIJF_01361 | -
__Ecoli_panGEMs__GMAND: GDP-D-mannose dehydratase | GDP-alpha-D-mannose(2-) -> Ecoli_panGEMs__gdpofuc_DUP1 + H2O | cytosol | - | PEGABIJF_02024 | -
__Ecoli_panGEMs__GDMANE: GDP-4-dehydro-6-deoxy-D-mannose epimerase | Ecoli_panGEMs__gdpofuc_DUP1 -> GDP-4-dehydro-6-deoxy-alpha-D-mannose(2-) | cytosol | - | PEGABIJF_02006 | -
GLUN_1: glutaminase | L-glutamine + H2O -> L-glutamate(1-) + ammonium | cytosol | - | PEGABIJF_04272 or PEGABIJF_02819 | -
__Ecoli_panGEMs__TDPAGTA: DTDP-4-amino-4,6-dideoxy-D-glucose transaminase | dTDP-4-dehydro-6-deoxy-alpha-D-glucose(2-) + L-glutamate(1-) -> 2-oxoglutarate(2-) + DTDP-4-amino-4,6-dideoxy-D-galactose | cytosol | - | PEGABIJF_05367 | -
__Ecoli_panGEMs__ASCBPL: L-ascorbate 6-phosphate lactonase | L-ascorbate-6-phosphate + H2O -> 3-dehydro-L-gulonate 6-phosphate + hydron | cytosol | - | PEGABIJF_04918 | -
PPTHpp: Phosphonate hydrogenase (periplasm) | H2O + hydrogenphosphite -> dihydrogen + phosphate | periplasm | - | PEGABIJF_04377 | -
__Ecoli_panGEMs__CYANSTpp: Cyanide sulfurtransferase (periplasmic) | hydrogen cyanide + Thiosulfate -> hydron + sulfite + thiocyanate | periplasm | - | PEGABIJF_02998 | -
SPODMpp: superoxide dismutase | 2 hydron + 2 superoxide -> hydrogen peroxide + dioxygen | periplasm | 1.15.1.1 | PEGABIJF_02594 | -
__Ecoli_panGEMs__LIPAHT2ex: Core oligosaccharide lipid A:hexadecanoate transferase (n-C16:0) (extracellular membrane) | Core oligosaccharide lipid A + hydron + hexadecanoate -> H2O + Hepta-acylated core oligosaccharide lipid A (E. coli) | extracellular space | - | PEGABIJF_04147 | -
__Ecoli_panGEMs__LIPAHTex: Lipid A:hexadecanoate transferase (n-C16:0) (extracellular membrane) | hydron + hexadecanoate + (Kdo)2-lipid A(6-) (E. coli) -> H2O + Hepta-acylated KDO(2)-lipid (A) | extracellular space | - | PEGABIJF_04147 | -
__Ecoli_panGEMs__ECAP1pp: Enterobacterial common antigen polymerase (periplasm) | 2 alpha-D-FucNAc4-(1->4)-beta-D-ManNAcA-(1->4)-D-GlcNAc-undecaprenyl diphosphate(3-) -> (enterobacterial common antigen)x2 undecaprenyl-diphosphate + hydron + ditrans,polycis-undecaprenyl diphosphate(3-) | periplasm | - | PEGABIJF_05373 and PEGABIJF_05364 | -
__Ecoli_panGEMs__ECAP2pp: Enterobacterial common antigen polymerase (periplasm) | (enterobacterial common antigen)x2 undecaprenyl-diphosphate + alpha-D-FucNAc4-(1->4)-beta-D-ManNAcA-(1->4)-D-GlcNAc-undecaprenyl diphosphate(3-) -> (enterobacterial common antigen)x3 undecaprenyl-diphosphate + hydron + ditrans,polycis-undecaprenyl diphosphate(3-) | periplasm | - | PEGABIJF_05373 and PEGABIJF_05364 | -
__Ecoli_panGEMs__ECAP3pp: Enterobacterial common antigen polymerase (periplasm) | (enterobacterial common antigen)x3 undecaprenyl-diphosphate + alpha-D-FucNAc4-(1->4)-beta-D-ManNAcA-(1->4)-D-GlcNAc-undecaprenyl diphosphate(3-) -> (enterobacterial common antigen)x4 undecaprenyl-diphosphate + hydron + ditrans,polycis-undecaprenyl diphosphate(3-) | periplasm | - | PEGABIJF_05373 and PEGABIJF_05364 | -
__Ecoli_panGEMs__ECA4OALpp: Enterobacterial common antigen (x4) O-antigen ligase (periplasm) | Core oligosaccharide lipid A + (enterobacterial common antigen)x4 undecaprenyl-diphosphate -> (enterobacterial common antigen)x4 core oligosaccharide lipid A + hydron + ditrans,polycis-undecaprenyl diphosphate(3-) | periplasm | - | GAP | -
__Ecoli_panGEMs__COLIPAKpp: Lipid A core kinase (periplasm) | Core oligosaccharide lipid A + ditrans,polycis-undecaprenyl diphosphate(3-) -> Core oligosaccharide lipid A diphosphate + ditrans,polycis-undecaprenyl phosphate(2-) | periplasm | - | PEGABIJF_01763 | -
__Ecoli_panGEMs__FE3HOXR3: Fe(III)hydroxamate reductase | 2 Fe(III)hydroxamate + 1,5-dihydroriboflavin -> 2 iron(2+) + 2 Fe(III)hydoxamate, unloaded + 2 hydron + riboflavin | cytosol | - | - | -
__Ecoli_panGEMs__FEENTERR3: Fe-enterobactin reduction (Fe(III)-unloading) | 2 Fe-enterobactin + 1,5-dihydroriboflavin -> 2 enterobactin + 2 iron(2+) + 2 hydron + riboflavin | cytosol | - | - | -
__Ecoli_panGEMs__LA4NTpp: 4-amino-4-deoxy-L-arabinotransferase (LPS lipid A modification, periplasmic face of membrane)) | Core oligosaccharide lipid A + Undecaprenyl phosphate-4-amino-4-deoxy-L-arabinose -> 4-Amino-4-deoxy-L-arabinose modified core oligosaccharide lipid A + ditrans,polycis-undecaprenyl phosphate(2-) | periplasm | - | PEGABIJF_01683 | -
__Ecoli_panGEMs__AGM4PA: N-Acetyl-D-glucosamine(anhydrous)N-Acetylmuramyl-tetrapeptide amidase | N-Acetyl-D-glucosamine(anhydrous)N-Acetylmuramyl-tetrapeptide + H2O -> L-alanine-D-glutamate-meso-2,6-diaminoheptanedioate-D-alanine + N-Acetyl-D-glucosamine(anhydrous)N-Acetylmuramic acid | cytosol | - | PEGABIJF_04619 | -
__Ecoli_panGEMs__4PCP: Tetrapeptide L,D-carboxypeptidase | L-alanine-D-glutamate-meso-2,6-diaminoheptanedioate-D-alanine + H2O -> L-alanine-D-glutamate-meso-2,6-diaminoheptanedioate + D-alanine | cytosol | - | PEGABIJF_03188 | -
__Ecoli_panGEMs__LADGMDH: L-alanyl-gamma-D-glutamyl-meso-diaminopimelate hydrolase | L-alanine-D-glutamate-meso-2,6-diaminoheptanedioate + H2O -> meso-2,6-diaminopimelic acid dizwitterion + L-alanyl-D-glutamate(1-) | cytosol | - | PEGABIJF_02978 | -
__Ecoli_panGEMs__UM3PL: UDP-N-acetylmuramate:L-alanyl-gamma-D-glutamyl-meso-diaminopimelate ligase | L-alanine-D-glutamate-meso-2,6-diaminoheptanedioate + ATP(4-) + UDP-N-acetyl-alpha-D-muramate(3-) -> ADP(3-) + hydron + phosphate + UDP-N-acetyl-alpha-D-muramoyl-L-alanyl-D-gamma-glutamyl-meso-2,6-diaminoheptanedioate(4-) | cytosol | - | PEGABIJF_04878 | -
__Ecoli_panGEMs__DAAD: D-Amino acid dehydrogenase | D-alanine + FAD + H2O -> FADH2(2-) + ammonium + pyruvate | cytosol | - | PEGABIJF_03193 | -
__Ecoli_panGEMs__UM4PL: UDP-N-acetylmuramate:L-alanyl-gamma-D-glutamyl-meso-diaminopimelate-D-alanine ligase | L-alanine-D-glutamate-meso-2,6-diaminoheptanedioate-D-alanine + ATP(4-) + UDP-N-acetyl-alpha-D-muramate(3-) -> ADP(3-) + hydron + phosphate + UDP-N-acetylmuramoyl-L-alanyl-D-gamma-glutamyl-meso-2,6-diaminopimelate-D-alanine | cytosol | - | PEGABIJF_04878 | -
__Ecoli_panGEMs__UM4PCP: UDP-N-acetylmuramoyl-L-alanyl-D-gamma-glutamyl-meso-2,6-diaminopimelate-D-alanine L,D-carboxypeptidase | H2O + UDP-N-acetylmuramoyl-L-alanyl-D-gamma-glutamyl-meso-2,6-diaminopimelate-D-alanine -> D-alanine + UDP-N-acetyl-alpha-D-muramoyl-L-alanyl-D-gamma-glutamyl-meso-2,6-diaminoheptanedioate(4-) | cytosol | - | PEGABIJF_03188 | -
__Ecoli_panGEMs__AGMH: N-Acetyl-D-glucosamine(anhydrous)N-Acetylmuramyl beta -1,4-N-acetylglucosaminidase | N-Acetyl-D-glucosamine(anhydrous)N-Acetylmuramic acid + H2O -> N-acetyl-D-glucosamine + 1,6-anhydro-N-acetyl-beta-muramate | cytosol | - | PEGABIJF_03376 | -
__Ecoli_panGEMs__DAPAL: 2,3-diaminopropionate amonnia lyase | 2,3-diaminopropionate + H2O -> 2 ammonium + pyruvate | cytosol | - | PEGABIJF_00985 | -
__Ecoli_panGEMs__ARBTNR3: Aerobactin reductase | 2 Aerobactin + 1,5-dihydroriboflavin -> 2 aerobactinate(3-) + 2 iron(2+) + 2 hydron + riboflavin | cytosol | - | - | -
__Ecoli_panGEMs__FEOXAMR3: Ferroxamine reductase | 2 Generic ferrioxamine-Fe-III + 1,5-dihydroriboflavin -> 2 iron(2+) + 2 Ferroxamine minus Fe(3) + 2 hydron + riboflavin | cytosol | - | PEGABIJF_04763 | -
__Ecoli_panGEMs__FECRMR3: Ferrichrome reductase | 2 Ferrichrome + 1,5-dihydroriboflavin -> 2 iron(2+) + 2 Ferrichrome minus Fe(III) + 2 hydron + riboflavin | cytosol | - | - | -
__Ecoli_panGEMs__CPGNR3: Coprogen(Fe(III)) reductase | 2 Coprogen + 1,5-dihydroriboflavin -> 2 Coprogen unloaded (no Fe(III)) + 2 iron(2+) + 2 hydron + riboflavin | cytosol | - | - | -
__Ecoli_panGEMs__AAMYL: Alpha-amylase | 1,4-alpha-D-glucan -> Maltohexaose | cytosol | - | PEGABIJF_02278 | -
__Ecoli_panGEMs__AAMYLpp: Alpha-amylase (periplasm) | 1,4-alpha-D-glucan -> Maltohexaose | periplasm | - | PEGABIJF_00264 | -
__Ecoli_panGEMs__AGM4PCP: N-Acetyl-D-glucosamine(anhydrous)N-Acetylmuramyl-tetrapeptide L,D-carboxypeptidase | N-Acetyl-D-glucosamine(anhydrous)N-Acetylmuramyl-tetrapeptide + H2O -> D-alanine + N-Acetyl-D-glucosamine(anhydrous)N-Acetylmuramyl-tripeptide | cytosol | - | PEGABIJF_03188 | -
__Ecoli_panGEMs__AGM3PA: N-Acetyl-D-glucosamine(anhydrous)N-Acetylmuramyl-tripeptide amidase | N-Acetyl-D-glucosamine(anhydrous)N-Acetylmuramyl-tripeptide + H2O -> L-alanine-D-glutamate-meso-2,6-diaminoheptanedioate + N-Acetyl-D-glucosamine(anhydrous)N-Acetylmuramic acid | cytosol | - | PEGABIJF_04619 | -
__Ecoli_panGEMs__AGM3PH: N-Acetyl-D-glucosamine(anhydrous)N-Acetylmuramyl-tripeptide beta -1,4-N-acetylglucosaminidase | N-Acetyl-D-glucosamine(anhydrous)N-Acetylmuramyl-tripeptide + H2O -> N-acetyl-D-glucosamine + 1,6-anhydrous-N-Acetylmuramyl-tripeptide | cytosol | - | PEGABIJF_03376 | -
__Ecoli_panGEMs__AM3PA: Anhydrous-N-Acetylmuramyl-tripeptide amidase | 1,6-anhydrous-N-Acetylmuramyl-tripeptide + H2O -> L-alanine-D-glutamate-meso-2,6-diaminoheptanedioate + 1,6-anhydro-N-acetyl-beta-muramate | cytosol | - | PEGABIJF_04619 | -
__Ecoli_panGEMs__SELNPS: Selenophosphate synthase | ATP(4-) + H2O + selanide -> adenosine 5'-monophosphate(2-) + phosphate + Selenophosphate | cytosol | - | PEGABIJF_02474 | -
__Ecoli_panGEMs__R08224: selenophosphate:O-phospho-L-seryl-tRNASec selenium transferase | Ecoli_panGEMs__C16638 + H2O + Selenophosphate -> 2 phosphate + Ecoli_panGEMs__sectrna | cytosol | - | PEGABIJF_00250 | -
__Ecoli_panGEMs__UPLA4FNT: Undecaprenyl phosphate-L-Ara4FN transferase | ditrans,polycis-undecaprenyl phosphate(2-) + UDP-4-deoxy-4-formamido-beta-L-arabinopyranose(2-) -> Undecaprenyl phosphate-4-amino-4-formyl-L-arabinose + UDP(3-) | cytosol | - | PEGABIJF_01686 | -
__Ecoli_panGEMs__UPLA4FNF: Undecaprenyl phosphate-L-Ara4FN formylase | H2O + Undecaprenyl phosphate-4-amino-4-formyl-L-arabinose -> formate + Undecaprenyl phosphate-4-amino-4-deoxy-L-arabinose | cytosol | - | PEGABIJF_01684 | -
__Ecoli_panGEMs__HEPT2: Heptosyltransferase II (LPS core synthesis) | ADP-L-glycero-beta-D-manno-heptose(2-) + heptosyl-(KDO)2-lipid A(6-) -> ADP(3-) + hydron + Heptosyl-heptosyl-kdo2-lipidA | cytosol | - | PEGABIJF_00220 | -
__Ecoli_panGEMs__HEPK1: LPS heptose kinase I (LPS core synthesis) | ATP(4-) + Heptosyl-heptosyl-kdo2-lipidA -> ADP(3-) + hydron + Phospho-heptosyl-heptosyl-kdo2-lipidA | cytosol | - | PEGABIJF_00213 | -
__Ecoli_panGEMs__HEPT3: Heptosyltransferase III (LPS core synthesis) | ADP-L-glycero-beta-D-manno-heptose(2-) + Phospho-heptosyl-heptosyl-kdo2-lipidA -> ADP(3-) + hydron + Heptosyl-phospho-heptosyl-heptosyl-kdo2-lipidA | cytosol | - | PEGABIJF_00211 | -
__Ecoli_panGEMs__HEPK2: LPS heptose kinase II (LPS core synthesis) | ATP(4-) + Heptosyl-phospho-heptosyl-heptosyl-kdo2-lipidA -> ADP(3-) + hydron + Phospho-heptosyl-phospho-heptosyl-heptosyl-kdo2-lipidA | cytosol | - | GAP | -
__Ecoli_panGEMs__MOAT3C: 3-deoxy-D-manno-octulosonic acid transferase III (LPS core biosynthesis) | CMP-3-deoxy-beta-D-manno-octulosonate(2-) + Phospho-heptosyl-phospho-heptosyl-heptosyl-kdo2-lipidA -> cytidine 5'-monophosphate(2-) + hydron + Kdo-phospho-heptosyl-phospho-heptosyl-heptosyl-kdo2-lipidA | cytosol | - | GAP | -
__Ecoli_panGEMs__RHAT1: Rhamnosyltransferase I (LPS core biosynthesis) | dTDP-6-deoxy-beta-L-mannose(2-) + Kdo-phospho-heptosyl-phospho-heptosyl-heptosyl-kdo2-lipidA -> dTDP(3-) + hydron + Inner core oligosaccharide lipid A (E coli) | cytosol | - | GAP | -
__Ecoli_panGEMs__GLCTR1: Glucosyltransferase I (LPS core synthesis) | Inner core oligosaccharide lipid A (E coli) + UDP-alpha-D-glucose(2-) -> Glucosyl-inner core oligosaccharide lipid A + hydron + UDP(3-) | cytosol | - | PEGABIJF_00212 | -
__Ecoli_panGEMs__GALT1: Galactosyltransferase I (LPS core synthesis) | Glucosyl-inner core oligosaccharide lipid A + UDP-alpha-D-glucose(2-) -> Galactosyl-glucosyl-inner core oligosaccharide lipid A + hydron + UDP(3-) | cytosol | - | GAP | -
__Ecoli_panGEMs__GLCTR2: Glucosyltransferase II (LPS core synthesis) | Galactosyl-glucosyl-inner core oligosaccharide lipid A + UDP-alpha-D-glucose(2-) -> Glucosyl-galactosyl-glucosyl-inner core oligosaccharide lipid A + hydron + UDP(3-) | cytosol | - | GAP | -
__Ecoli_panGEMs__GLCTR3: Glucosyltransferase III (LPS core synthesis) | Glucosyl-galactosyl-glucosyl-inner core oligosaccharide lipid A + UDP-alpha-D-glucose(2-) -> Glucosyl-glucosyl-galactosyl-glucosyl-inner core oligosaccharide lipid A + hydron + UDP(3-) | cytosol | - | GAP | -
__Ecoli_panGEMs__HEPT4: Heptosyltransferase IV (LPS core synthesis) | ADP-L-glycero-beta-D-manno-heptose(2-) + Glucosyl-glucosyl-galactosyl-glucosyl-inner core oligosaccharide lipid A -> ADP(3-) + Core oligosaccharide lipid A + hydron | cytosol | - | GAP | -
ATPM:2: ATP maintenance requirement | ATP(4-) + H2O -> ADP(3-) + hydron + phosphate | cytosol | - | PEGABIJF_04118 or PEGABIJF_04949 | -
__Ecoli_panGEMs__PRAIS: Phosphoribosylaminoimidazole synthase | ATP(4-) + 2-formamido-N(1)-(5-O-phosphonato-beta-D-ribosyl)acetamidine -> ADP(3-) + 5-amino-1-(5-phospho-D-ribosyl)imidazole + 2 hydron + phosphate | cytosol | - | PEGABIJF_01388 | -
__Ecoli_panGEMs__AIRC2: Phosphoribosylaminoimidazole carboxylase | 5-amino-1-(5-phospho-D-ribosyl)imidazole + ATP(4-) + hydrogencarbonate -> 5-carboxylatoamino-1-(5-O-phosphonato-D-ribosyl)imidazole(3-) + ADP(3-) + hydron + phosphate | cytosol | - | PEGABIJF_04229 | -
__Ecoli_panGEMs__PLIPA1E140pp: Phospholipase A1 (phosphatidylethanolamine, n-C14:0) (periplasm) | H2O + Phosphatidylethanolamine (ditetradecanoyl, n-C14:0) -> PE(0:0/14:0) + hydron + tetradecanoate | periplasm | - | PEGABIJF_05332 | -
__Ecoli_panGEMs__PLIPA1E161pp: Phospholipase A1 (phosphatidylethanolamine, n-C16:1) (periplasm) | H2O + Phosphatidylethanolamine (dihexadec-9enoyl, n-C16:1) -> 2-Acyl-sn-glycero-3-phosphoethanolamine (n-C16:1) + hydron + palmitoleate | periplasm | - | PEGABIJF_05332 | -
__Ecoli_panGEMs__LPLIPAL2G161: Lysophospholipase L2 (2-acylglycerophosphoglycerol, n-C16:1) | 2-Acyl-sn-glycero-3-phosphoglycerol (n-C16:1) + H2O -> sn-glycero-3-phosphoglycerol(1-) + hydron + palmitoleate | cytosol | - | PEGABIJF_05328 | -
__Ecoli_panGEMs__LPLIPAL2G181: Lysophospholipase L2 (2-acylglycerophosphoglycerol, n-C18:1) | 2-Acyl-sn-glycero-3-phosphoglycerol (n-C18:1) + H2O -> sn-glycero-3-phosphoglycerol(1-) + hydron + oleate | cytosol | - | PEGABIJF_05328 | -
__Ecoli_panGEMs__LPLIPAL2E141: Lysophospholipase L2 (2-acylglycerophosphoethanolamine, n-C14:1) | 2-Acyl-sn-glycero-3-phosphoethanolamine (n-C14:1) + H2O -> glycerophosphatidylethanolamine + hydron + myristoleate | cytosol | - | PEGABIJF_05328 | -
__Ecoli_panGEMs__LPLIPAL2E161: Lysophospholipase L2 (2-acylglycerophosphoethanolamine, n-C16:1) | 2-Acyl-sn-glycero-3-phosphoethanolamine (n-C16:1) + H2O -> glycerophosphatidylethanolamine + hydron + palmitoleate | cytosol | - | PEGABIJF_05328 | -
__Ecoli_panGEMs__LPLIPAL2E181: Lysophospholipase L2 (2-acylglycerophosphoethanolamine, n-C18:1) | 2-Acyl-sn-glycero-3-phosphoethanolamine (n-C18:1) + H2O -> glycerophosphatidylethanolamine + hydron + oleate | cytosol | - | PEGABIJF_05328 | -
__Ecoli_panGEMs__LPLIPAL2G180: Lysophospholipase L2 (2-acylglycerophosphoglycerol, n-C18:0) | 2-Acyl-sn-glycero-3-phosphoglycerol (n-C18:0) + H2O -> sn-glycero-3-phosphoglycerol(1-) + hydron + octadecanoate | cytosol | - | PEGABIJF_05328 | -
__Ecoli_panGEMs__LPLIPAL2G141: Lysophospholipase L2 (2-acylglycerophosphoglycerol, n-C14:1) | 2-Acyl-sn-glycero-3-phosphoglycerol (n-C14:1) + H2O -> sn-glycero-3-phosphoglycerol(1-) + hydron + myristoleate | cytosol | - | PEGABIJF_05328 | -
__Ecoli_panGEMs__PLIPA1E120pp: Phospholipase A1 (phosphatidylethanolamine, n-C12:0) (periplasm) | H2O + Phosphatidylethanolamine (didodecanoyl, n-C12:0) -> 2-Acyl-sn-glycero-3-phosphoethanolamine (n-C12:0) + dodecanoate + hydron | periplasm | - | PEGABIJF_05332 | -
__Ecoli_panGEMs__ALPATE160pp: Apolipoprotein N-acyltransferase (phosphatidylethanolamine, periplasm) | Applipoprotein + 1,2-dihexadecanoyl-sn-glycero-3-phosphoethanolamine zwitterion -> 2-hexadecanoyl-sn-glycero-3-phosphoethanolamine zwitterion + Lipoprotein | periplasm | - | PEGABIJF_02562 and PEGABIJF_04112 | -
__Ecoli_panGEMs__PLIPA1E181pp: Phospholipase A1 (phosphatidylethanolamine, n-C18:1) (periplasm) | H2O + Phosphatidylethanolamine (dioctadec-11-enoyl, n-C18:1) -> 2-Acyl-sn-glycero-3-phosphoethanolamine (n-C18:1) + hydron + oleate | periplasm | - | PEGABIJF_05332 | -
__Ecoli_panGEMs__PGPP140pp: Phosphatidylglycerol phosphate phosphatase (periplasm, n-C14:0) | H2O + Phosphatidylglycerophosphate (ditetradecanoyl, n-C14:0) -> Phosphatidylglycerol (ditetradecanoyl, n-C14:0) + phosphate | periplasm | - | PEGABIJF_04339 or PEGABIJF_03033 | -
__Ecoli_panGEMs__PLIPA1G140pp: Phospholipase A1 (phosphatidylglycerol, n-C14:0) (periplasm) | H2O + Phosphatidylglycerol (ditetradecanoyl, n-C14:0) -> 2-Acyl-sn-glycero-3-phosphoglycerol (n-C14:0) + hydron + tetradecanoate | periplasm | - | PEGABIJF_05332 | -
__Ecoli_panGEMs__PLIPA2G140pp: Phospholipase A2 (phosphatidylglycerol, n-C14:0) (periplasm) | H2O + Phosphatidylglycerol (ditetradecanoyl, n-C14:0) -> 1-tetradecanoyl-sn-glycero-3-phospho-(1'-sn-glycerol)(1-) + hydron + tetradecanoate | periplasm | - | PEGABIJF_05332 | -
__Ecoli_panGEMs__CLPNS140pp: Cardiolipin synthase (periplasmic, n-C14:0) | 2 Phosphatidylglycerol (ditetradecanoyl, n-C14:0) <-> Cardiolipin (tetratetradecanoyl, n-C14:0) + glycerol | periplasm | - | PEGABIJF_03122 or PEGABIJF_03925 | -
__Ecoli_panGEMs__CLPNH140pp: Cardiolipin hydrolase (periplasm, n-C14:0) | Cardiolipin (tetratetradecanoyl, n-C14:0) + H2O -> hydron + 1,2-dimyrsitoylphosphatidate(2-) + Phosphatidylglycerol (ditetradecanoyl, n-C14:0) | periplasm | - | - | -
__Ecoli_panGEMs__PLIPA2A140pp: Phospholipase A2 (phosphatidate, n-C14:0) (periplasm) | H2O + 1,2-dimyrsitoylphosphatidate(2-) -> 1-tetradecanoyl-sn-glycerol 3-phosphate + hydron + tetradecanoate | periplasm | - | PEGABIJF_05332 | -
__Ecoli_panGEMs__LPLIPAL1A140pp: Lysophospholipase L1 (2-acylglycerophosphotidate, n-C14:0) (periplasm) | 1-tetradecanoyl-sn-glycerol 3-phosphate + H2O -> sn-glycerol 3-phosphate(2-) + hydron + tetradecanoate | periplasm | - | PEGABIJF_04254 | -
__Ecoli_panGEMs__PLIPA1A140pp: Phospholipase A1 (phosphatidate, n-C14:0) (periplasm) | H2O + 1,2-dimyrsitoylphosphatidate(2-) -> 2-tetradecanoyl-sn-glycerol 3-phosphate + tetradecanoate | periplasm | - | PEGABIJF_05332 | -
__Ecoli_panGEMs__CLPNS180pp: Cardiolipin synthase (periplasmic, n-C18:0) | 2 Phosphatidylglycerol (dioctadecanoyl, n-C18:0) <-> Cardiolipin (tetraoctadecanoyl, n-C18:0) + glycerol | periplasm | - | PEGABIJF_03122 or PEGABIJF_03925 | -
__Ecoli_panGEMs__CLPNH180pp: Cardiolipin hydrolase (periplasm, n-C18:0) | Cardiolipin (tetraoctadecanoyl, n-C18:0) + H2O -> hydron + 1,2-dioctadecanoyl-sn-glycerol 3-phosphate + Phosphatidylglycerol (dioctadecanoyl, n-C18:0) | periplasm | - | - | -
__Ecoli_panGEMs__PAPA180pp: Phosphatidate phosphatase (periplasmic, n-C18:0) | H2O + 1,2-dioctadecanoyl-sn-glycerol 3-phosphate -> 1,2-dioctadecanoyl-sn-glycerol + phosphate | periplasm | - | PEGABIJF_03033 | -
__Ecoli_panGEMs__PLIPA2A180pp: Phospholipase A2 (phosphatidate, n-C18:0) (periplasm) | H2O + 1,2-dioctadecanoyl-sn-glycerol 3-phosphate -> 1-stearoyl-sn-glycero-3-phosphate(2-) + hydron + octadecanoate | periplasm | - | PEGABIJF_05332 | -
__Ecoli_panGEMs__PLIPA1A180pp: Phospholipase A1 (phosphatidate, n-C18:0) (periplasm) | H2O + 1,2-dioctadecanoyl-sn-glycerol 3-phosphate -> 2-octadecanoyl-sn-glycerol 3-phosphate + octadecanoate | periplasm | - | PEGABIJF_05332 | -
__Ecoli_panGEMs__PLIPA1G180pp: Phospholipase A1 (phosphatidylglycerol, n-C18:0) (periplasm) | H2O + Phosphatidylglycerol (dioctadecanoyl, n-C18:0) -> 2-Acyl-sn-glycero-3-phosphoglycerol (n-C18:0) + hydron + octadecanoate | periplasm | - | PEGABIJF_05332 | -
__Ecoli_panGEMs__PLIPA2G180pp: Phospholipase A2 (phosphatidylglycerol, n-C18:0) (periplasm) | H2O + Phosphatidylglycerol (dioctadecanoyl, n-C18:0) -> 1-octadecanoyl-sn-glycero-3-phospho-(1'-sn-glycerol)(1-) + hydron + octadecanoate | periplasm | - | PEGABIJF_05332 | -
__Ecoli_panGEMs__CLPNS181pp: Cardiolipin synthase (periplasmic, n-C18:1) | 2 Phosphatidylglycerol (dioctadec-11-enoyl, n-C18:1) <-> Cardiolipin (tetraoctadec-11-enoyl, n-C18:1) + glycerol | periplasm | - | PEGABIJF_03122 or PEGABIJF_03925 | -
__Ecoli_panGEMs__CLPNH181pp: Cardiolipin hydrolase (periplasm, n-C18:1) | Cardiolipin (tetraoctadec-11-enoyl, n-C18:1) + H2O -> hydron + 1,2-dioctadec-11-enoyl-sn-glycerol 3-phosphate + Phosphatidylglycerol (dioctadec-11-enoyl, n-C18:1) | periplasm | - | - | -
__Ecoli_panGEMs__PLIPA1A181pp: Phospholipase A1 (phosphatidate, n-C18:1) (periplasm) | H2O + 1,2-dioctadec-11-enoyl-sn-glycerol 3-phosphate -> 2-octadec-11-enoyl-sn-glycerol 3-phosphate + oleate | periplasm | - | PEGABIJF_05332 | -